A KEGG organism pathway
Organism: Helicobacter pylori 908 (Prokaryotes > Bacteria > Campylobacterota > Helicobacter)
Projected from a reference pathway through KEGG orthologs, so not all of it need apply to this organism.

[Reactions]
  beta-Alanine => Pantothenate. ATP + (R)-Pantoate + beta-Alanine <=> AMP + Diphosphate + Pantothenate (R02473, EC 6.3.2.1). Catalysed by pantoate--beta-alanine ligase: panC (hp908_0006).
  L-Aspartate => beta-Alanine. L-Aspartate <=> beta-Alanine + CO2 (R00489, EC 4.1.1.11). Catalysed by aspartate 1-decarboxylase: panD (hp908_0037).

This pathway is beta-Alanine metabolism - Helicobacter pylori 908.
KEGG pathway hpi00410
Class: Metabolism > Metabolism of other amino acids
